EMBL GEMs Hydrogenovibrio halophilus DSM 12350: Transport
Organism: Hydrogenovibrio halophilus DSM 12350
45 reactions and 37 genes.
The model file names no subsystems; reactions are grouped by the subsystem or pathway that their identifiers have in BiGG, VMH, KEGG or MetaCyc, so a group may be only a fragment of its pathway.

1. 4-hydroxy-L-threonine transport (4HTHRtex)
   4-Hydroxy-L-threonine [extracellular space] ⇌ 4-Hydroxy-L-threonine [periplasm]
   Genes: WP_024851597.1

2. 5 Methylthio D ribose transport inout via proton symport (5MTRt2)
   5-Methylthio-D-ribose [extracellular space] + H+ [extracellular space] ⇌ 5-Methylthio-D-ribose [cytosol] + H+ [cytosol]

3. L-arabinose transport via proton symport (ARBt2r)
   L-Arabinose [extracellular space] + H+ [extracellular space] ⇌ L-Arabinose [cytosol] + H+ [cytosol]
   Genes: WP_024850359.1

4. L aspartate reversible transport via proton symport (ASPt2r)
   L-Aspartate [extracellular space] + H+ [extracellular space] ⇌ L-Aspartate [cytosol] + H+ [cytosol]
   Genes: WP_038070979.1

5. Calcium efflux  via ABC system (CA2abc1), EC 3.6.3, 3.6.3.8
   ATP [cytosol] + Calcium [cytosol] + H2O [cytosol] → ADP [cytosol] + H+ [cytosol] + Phosphate [cytosol] + Calcium [extracellular space]
   Genes: WP_024851927.1

6. Cadminum transport out via antiport (CD2t4)
   Cadmium [cytosol] + H+ [extracellular space] + Potassium [extracellular space] → H+ [cytosol] + Potassium [cytosol] + Cadmium [extracellular space]
   Genes: WP_024850543.1

7. Citrate transport in via Ni complex (CITt12)
   Citrate [extracellular space] + H+ [extracellular space] + Nickel [extracellular space] → Citrate [cytosol] + H+ [cytosol] + Nickel [cytosol]

8. Citrate transport in via Co complex (CITt13)
   Citrate [extracellular space] + Co2+ [extracellular space] + H+ [extracellular space] → Citrate [cytosol] + Co2+ [cytosol] + H+ [cytosol]

9. Cytosine transport in via proton symport (CSNt2)
   Cytosine [extracellular space] + H+ [extracellular space] → Cytosine [cytosol] + H+ [cytosol]
   Genes: WP_024851721.1

10. Copper export via ATPase (Cut1), EC 3.6.3.4
   ATP [cytosol] + Cu2+ [cytosol] + H2O [cytosol] → ADP [cytosol] + H+ [cytosol] + Phosphate [cytosol] + Cu2+ [extracellular space]
   Genes: WP_096761374.1

11. D-alanine transport via proton symport (DALAt2r)
   D-Alanine [extracellular space] + H+ [extracellular space] ⇌ D-Alanine [cytosol] + H+ [cytosol]
   Genes: WP_038070740.1

12. Dodecanoate transport via proton symport (DDCAt2pp)
   Dodecanoate (n-C12:0) [periplasm] + H+ [periplasm] → Dodecanoate (n-C12:0) [cytosol] + H+ [cytosol]

13. D-serine transport via proton symport (DSERt2)
   H+ [extracellular space] + D-Serine [extracellular space] ⇌ H+ [cytosol] + D-Serine [cytosol]
   Genes: WP_038070740.1

14. 1-deoxy-d-xyluose transport (DXYLUDtex)
   1-deoxy-D-xylulose [extracellular space] ⇌ 1-deoxy-D-xylulose [periplasm]
   Genes: WP_024851597.1

15. Iron (II) transport via ABC system (FE2abc)
   ATP [cytosol] + H2O [cytosol] + Fe2+ [extracellular space] → ADP [cytosol] + Fe2+ [cytosol] + H+ [cytosol] + Phosphate [cytosol]
   Genes: WP_024850404.1 or WP_024850911.1

16. Iron  III  dicitrate transport via ABC system (FEDCabc)
   ATP [cytosol] + H2O [cytosol] + 2 Citrate [extracellular space] + Fe3+ [extracellular space] → ADP [cytosol] + 2 Citrate [cytosol] + Fe3+ [cytosol] + H+ [cytosol] + Phosphate [cytosol]
   Genes: WP_084657358.1

17. Folate transport via proton simport (FOLt)
   H+ [extracellular space] + Folate [extracellular space] ⇌ H+ [cytosol] + Folate [cytosol]

18. Formate transport in via proton symport (FORt2)
   Formate [extracellular space] + H+ [extracellular space] → Formate [cytosol] + H+ [cytosol]
   Genes: WP_024851418.1

19. D-gluconate transport via proton symport, reversible (GLCNt2r)
   D-Gluconate [extracellular space] + H+ [extracellular space] ⇌ D-Gluconate [cytosol] + H+ [cytosol]

20. L glutamate transport via proton symport  reversible (GLUt2r)
   L-Glutamate [extracellular space] + H+ [extracellular space] ⇌ L-Glutamate [cytosol] + H+ [cytosol]
   Genes: WP_038070979.1

21. Hexadecanoate transport via proton symport (HDCAt2)
   H+ [extracellular space] + Hexadecanoate (n-C16:0) [extracellular space] → H+ [cytosol] + Hexadecanoate (n-C16:0) [cytosol]
   Genes: WP_024852242.1

22. Hexadecanoate transport via proton symport (HDCAt2pp)
   H+ [periplasm] + Hexadecanoate (n-C16:0) [periplasm] → H+ [cytosol] + Hexadecanoate (n-C16:0) [cytosol]
   Genes: WP_024851588.1 or WP_024852242.1

23. Ydroxyphenylacetate transport in via proton symporter (HPACt2r)
   H+ [extracellular space] + 4-Hydroxyphenylacetate [extracellular space] ⇌ H+ [cytosol] + 4-Hydroxyphenylacetate [cytosol]

24. Potassium transport via uniport (facilitated diffusion) (Kt1)
   Potassium [extracellular space] → Potassium [cytosol]
   Genes: WP_024850756.1

25. Cysteate transport via ABC system (LCYSTabc)
   ATP [cytosol] + H2O [cytosol] + L-Cysteate [extracellular space] → ADP [cytosol] + H+ [cytosol] + Phosphate [cytosol] + L-Cysteate [cytosol]
   Genes: WP_024851725.1 and WP_024851726.1 and WP_024851728.1

26. L lysine transport out via proton antiport reversible (LYSt3r)
   L-Lysine [cytosol] + H+ [extracellular space] → H+ [cytosol] + L-Lysine [extracellular space]
   Genes: WP_024852193.1

27. Maltose transport via ABC system (MALTabc), EC 3.6.3.19
   ATP [cytosol] + H2O [cytosol] + Maltose [extracellular space] → ADP [cytosol] + H+ [cytosol] + Maltose [cytosol] + Phosphate [cytosol]

28. Magnesium transport in/out via permease (no H+) (MGt5)
   Magnesium [extracellular space] → Magnesium [cytosol]
   Genes: WP_024851302.1 or WP_024852211.1

29. Manganese transport in via proton symport (MNt2)
   H+ [extracellular space] + Mn2+ [extracellular space] → H+ [cytosol] + Mn2+ [cytosol]
   Genes: WP_024851039.1

30. Methanesulfonate transport via ABC system (MSO3abc)
   ATP [cytosol] + H2O [cytosol] + Methanesulfonate [extracellular space] → ADP [cytosol] + H+ [cytosol] + Methanesulfonate [cytosol] + Phosphate [cytosol]
   Genes: WP_024851725.1 and WP_024851726.1 and WP_024851728.1

31. Ammonia ireversible transport (periplasm) (NH4tpp_1)
   H+ [periplasm] + Ammonium [periplasm] → H+ [cytosol] + Ammonium [cytosol]
   Genes: WP_024851508.1 or WP_024851745.1

32. O-antigen unit (O5) translocase (OAO5t3pp)
   H+ [periplasm] + Undecaprenyl diphosphate galactose-rhamnose-mannose-abequose-acetyl [cytosol] → H+ [cytosol] + Undecaprenyl diphosphate galactose-rhamnose-mannose-abequose-acetyl [periplasm]

33. O-antigen unit (O5) translocase (OAO5t3ex)
   Undecaprenyl diphosphate galactose-rhamnose-mannose-abequose-acetyl [periplasm] → Undecaprenyl diphosphate galactose-rhamnose-mannose-abequose-acetyl [extracellular space]

34. Octadecanoate transport via proton symport (OCDCAt2)
   H+ [extracellular space] + Octadecanoate (n-C18:0) [extracellular space] → H+ [cytosol] + Octadecanoate (n-C18:0) [cytosol]
   Genes: WP_024852242.1

35. Octadecanoate transport via proton symport (OCDCAt2pp)
   H+ [periplasm] + Octadecanoate (n-C18:0) [periplasm] → H+ [cytosol] + Octadecanoate (n-C18:0) [cytosol]
   Genes: WP_024852229.1

36. Octadecenoate transport via proton symport (OCDCEAt2pp)
   H+ [periplasm] + Octadecenoate (n-C18:1) [periplasm] → H+ [cytosol] + Octadecenoate (n-C18:1) [cytosol]
   Genes: WP_024852229.1

37. Phosphate transport via ABC system (PIabc), EC 3.6.3.27
   ATP [cytosol] + H2O [cytosol] + Phosphate [extracellular space] → ADP [cytosol] + H+ [cytosol] + 2 Phosphate [cytosol]
   Genes: WP_038071239.1 or (WP_024851675.1 and WP_024851676.1 and WP_038071239.1 and WP_051453441.1)

38. Phosphate transport in/out via three Na+ symporter (PIt7)
   3 Sodium [extracellular space] + Phosphate [extracellular space] → 3 Sodium [cytosol] + Phosphate [cytosol]
   Genes: WP_096761378.1

39. Ferredoxin:NAD oxidoreductase ( 2 protons traslocation) (RNF)
   3 H+ [cytosol] + Nicotinamide adenine dinucleotide [cytosol] + Ferredoxin (reduced form 4:2) [cytosol] → Nicotinamide adenine dinucleotide - reduced [cytosol] + 2 H+ [extracellular space] + Ferredoxin (oxidized form 4:2) [cytosol]
   Genes: WP_024850937.1 and WP_024850938.1 and WP_024850939.1 and WP_024850940.1 and WP_024850941.1 and WP_024850942.1

40. Sulfate transport in via proton symport (SO4t2)
   H+ [extracellular space] + Sulfate [extracellular space] → H+ [cytosol] + Sulfate [cytosol]
   Genes: WP_024851542.1

41. Sulfur diffusion (St)
   Sulfur [extracellular space] ⇌ Sulfur [cytosol]
   Genes: none (spontaneous)

42. Taurine transport via ABC system (TAURabc), EC 3.6.3.36
   ATP [cytosol] + H2O [cytosol] + Taurine [extracellular space] → ADP [cytosol] + H+ [cytosol] + Phosphate [cytosol] + Taurine [cytosol]
   Genes: WP_024851725.1 and WP_024851726.1 and WP_024851728.1

43. Tetradecanoate transport via proton symport (TTDCAt2)
   H+ [extracellular space] + Tetradecanoate (n-C14:0) [extracellular space] → H+ [cytosol] + Tetradecanoate (n-C14:0) [cytosol]
   Genes: WP_024852242.1

44. Tetradecanoate transport via proton symport (TTDCAt2pp)
   H+ [periplasm] + Tetradecanoate (n-C14:0) [periplasm] → H+ [cytosol] + Tetradecanoate (n-C14:0) [cytosol]

45. Zinc transport out via antiport (ZN2t4)
   Zinc [cytosol] + H+ [extracellular space] + Potassium [extracellular space] → H+ [cytosol] + Potassium [cytosol] + Zinc [extracellular space]
   Genes: WP_024850543.1